# Bacterial secretion system - Mesorhizobium ciceri CC1192
KEGG pathway mcic03070
Organism: Mesorhizobium ciceri CC1192 (Prokaryotes > Bacteria > Alphaproteobacteria > Mesorhizobium)
Derived from the reference map by orthology, which does not show that the pathway is active here.
Class: Environmental Information Processing > Membrane transport

[Genes]
  A4R28_09195: transporter [K12340]
  A4R28_33200: secretion protein [K11003]
  A4R28_33205: ABC transporter ATP-binding protein [K11004]
  A4R28_21085: EscJ/YscJ/HrcJ family type III secretion inner membrane ring protein [K03222]
  ssaR (A4R28_21115): EscR/YscR/HrcR family type III secretion system export apparatus protein [K03226]
  A4R28_21120: EscS/YscS/HrcS family type III secretion system export apparatus protein [K03227]
  A4R28_21125: EscT/YscT/HrcT family type III secretion system export apparatus protein [K03228]
  A4R28_21130: EscU/YscU/HrcU family type III secretion system export apparatus switch protein [K03229]
  A4R28_21160: EscV/YscV/HrcV family type III secretion system export apparatus protein [K03230]
  fliI (A4R28_21100): EscN/YscN/HrcN family type III secretion system ATPase [K03224; EC 7.4.2.8]
  A4R28_21110: translocation protein [K03225]
  A4R28_21095: nodulation protein NolV [K03223]
  A4R28_29235: hypothetical protein [K02460]
  A4R28_09060: protein translocase subunit SecDF [K12257]
  A4R28_08550: preprotein translocase subunit SecE [K03073]
  A4R28_07250: preprotein translocase subunit SecG [K03075]
  A4R28_08360: preprotein translocase subunit SecY [K03076]
  A4R28_09065: preprotein translocase subunit YajC [K03210]
  A4R28_25205: membrane protein insertase YidC [K03217]
  A4R28_18755: preprotein translocase subunit SecA [K03070; EC 7.4.2.8]
  A4R28_23505: signal recognition particle-docking protein FtsY [K03110]
  A4R28_24090: protein-export chaperone SecB [K03071]
  A4R28_23690: signal recognition particle protein [K03106; EC 3.6.5.4]
  A4R28_09115: preprotein translocase subunit TatA [K03116]
  A4R28_09110: twin arginine-targeting protein translocase TatB [K03117]
  A4R28_09105: preprotein translocase subunit TatC [K03118]
  A4R28_32100: conjugal transfer protein TraG [K03205; EC 7.4.2.8]
  A4R28_20790: conjugal transfer protein TraG [K03205; EC 7.4.2.8]
  A4R28_31205: type IV secretion protein Rhs [K11904]
  A4R28_31120: type VI secretion protein [K11903]
  A4R28_31145: type VI secretion lipoprotein [K11906]
  A4R28_31160: type VI secretion protein VasK [K11891]
  A4R28_31220: type VI secretion protein [K11891]
  A4R28_31155: hypothetical protein [K11892]
  A4R28_31215: type IV / vi secretion system protein, dotu family [K11892]
  A4R28_31100: ClpV1 family T6SS ATPase [K11907]
